Path2Models BMID000000140762: beta-Alanine metabolism
Organism: Chlorobium phaeobacteroides (strain DSM 266)
3 reactions and 5 genes.
The model assigns no subsystems; reactions are grouped by the KEGG pathway of their KEGG reaction, so a group may be only a fragment of its pathway. Arrows are two-way because the pipeline did not curate directions.

- H(+) + diphosphate(3-) + AMP + (R)-pantothenate ⇌ beta-alanine zwitterion + ATP + (R)-pantoate in the intracellular. (R)-Pantoate:beta-alanine ligase (AMP-forming) (EC 6.3.2.1), encoded by Cpha266_0553 or MetaCyc_GHX4_564_MONOMER.
- H(+) + L-aspartate(1-) ⇌ CO(2) + beta-alanine zwitterion in the intracellular. L-aspartate 1-carboxy-lyase (beta-alanine-forming) (EC 4.1.1.11, 4.1.1.15), encoded by Cpha266_0379 or MetaCyc_GHX4_387_MONOMER.
- H2O + 3-ammoniopropanal + NAD(+) ⇌ 2 H(+) + NADH(2-) + beta-alanine zwitterion in the intracellular. 3-aminopropanal:NAD+ oxidoreductase (EC 1.2.1.-, 1.2.1.19, 1.2.1.3, 1.2.1.5, 1.2.1.8), encoded by Cpha266_2158.

Genes: Cpha266_0553, MetaCyc_GHX4_564_MONOMER, Cpha266_0379, MetaCyc_GHX4_387_MONOMER, Cpha266_2158